Cardiolipin Biosynthesis CL(16:1(9Z)/18:0/18:3(9Z,12Z,15Z)/18:3(9Z,12Z,15Z)) (SMP0098795, PW099818)

Organism: Drosophila melanogaster
Category: Metabolite Pathway / Metabolic

Reactions and transport:
1. NADH + Dihydroxyacetone phosphate + Hydrogen Ion => NAD + Glycerol 3-phosphate; catalyst: Glycerol-3-phosphate dehydrogenase [NAD(+)], cytoplasmic (Gpdh)
2. Palmitoleyl-CoA + Glycerol 3-phosphate => Coenzyme A + LPA(16:1(9Z)/0:0); catalyst: BcDNA.GH07066 (mino)
3. Stearoyl-CoA + LPA(16:1(9Z)/0:0) => Coenzyme A + PA(16:1(9Z)/18:0); catalyst: 1-acyl-sn-glycerol-3-phosphate acyltransferase (Agpat1)
4. Transport: PA(16:1(9Z)/18:0) [Mitochondrial Outer Membrane] => PA(16:1(9Z)/18:0) [Mitochondrial Inner Membrane]
5. PA(16:1(9Z)/18:0) + Cytidine triphosphate => Pyrophosphate + CDP-DG(16:1(9Z)/18:0); catalyst: Phosphatidate cytidylyltransferase (CdsA-RA); EC 2.7.7.41
6. CDP-DG(16:1(9Z)/18:0) + Glycerol 3-phosphate => PGP(16:1(9Z)/18:0) + Cytidine monophosphate; catalyst: CDP-diacylglycerol--glycerol-3-phosphate 3-phosphatidyltransferase (PL D); EC 2.7.8.5
7. PGP(16:1(9Z)/18:0) + Water => PG(16:1(9Z)/18:0) + Phosphate; catalyst: Phosphatidylglycerophosphatase and protein-tyrosine phosphatase 1 (PTPMT1)
8. CDP-DG(18:3(9Z,12Z,15Z)/18:3(9Z,12Z,15Z)) + PG(16:1(9Z)/18:0) => Cytidine monophosphate + CL(16:1(9Z)/18:0/18:3(9Z,12Z,15Z)/18:3(9Z,12Z,15Z)); catalyst: Probable cardiolipin synthase (CMP-forming) (CLS)

Linked pathways:
Glycolysis via Dihydroxyacetone phosphate

Proteins:
Phosphatidate cytidylyltransferase (CdsA-RA, B6IDT4); BcDNA.GH07066 (mino, Q9Y137); 1-acyl-sn-glycerol-3-phosphate acyltransferase (Agpat1, Q9VYJ4); Glycerol-3-phosphate dehydrogenase [NAD(+)], cytoplasmic (Gpdh, Q9VML0); CDP-diacylglycerol--glycerol-3-phosphate 3-phosphatidyltransferase (PL D, Q9VE36); Phosphatidylglycerophosphatase and protein-tyrosine phosphatase 1 (PTPMT1, Q9VCI6); Probable cardiolipin synthase (CMP-forming) (CLS, Q9VBN4)

Metabolites:
CDP-DG(16:1(9Z)/18:0); CDP-DG(18:3(9Z,12Z,15Z)/18:3(9Z,12Z,15Z)); CL(16:1(9Z)/18:0/18:3(9Z,12Z,15Z)/18:3(9Z,12Z,15Z)); Coenzyme A; Cytidine monophosphate; Cytidine triphosphate; Dihydroxyacetone phosphate; Glycerol 3-phosphate; Hydrogen Ion; LPA(16:1(9Z)/0:0); NAD; NADH; PA(16:1(9Z)/18:0); PG(16:1(9Z)/18:0); PGP(16:1(9Z)/18:0); Palmitoleyl-CoA; Phosphate; Pyrophosphate; Stearoyl-CoA; Water

Summary:
Cardiolipin (CL) is an important component of the inner mitochondrial membrane where it constitutes about 20% of the total lipid composition. It is essential for the optimal function of numerous enzymes that are involved in mitochondrial energy metabolism (Wikipedia). Cardiolipin biosynthesis occurs mainly in the mitochondria, but there also exists an alternative synthesis route for CDP-diacylglycerol that takes place in the endoplasmic reticulum. This second route may supplement this pathway. All membrane-localized enzymes are coloured dark green in the image. First, dihydroxyacetone phosphate (or glycerone phosphate) from glycolysis is used by the cytosolic enzyme glycerol-3-phosphate dehydrogenase [NAD(+)] to synthesize sn-glycerol 3-phosphate. Second, the mitochondrial outer membrane enzyme glycerol-3-phosphate acyltransferase esterifies an acyl-group to the sn-1 position of sn-glycerol 3-phosphate to form 1-acyl-sn-glycerol 3-phosphate (lysophosphatidic acid or LPA). Third, the enzyme 1-acyl-sn-glycerol-3-phosphate acyltransferase converts LPA into phosphatidic acid (PA or 1,2-diacyl-sn-glycerol 3-phosphate) by esterifying an acyl-group to the sn-2 position of the glycerol backbone. PA is then transferred to the inner mitochondrial membrane to continue cardiolipin synthesis. Fourth, magnesium-dependent phosphatidate cytidylyltransferase catalyzes the conversion of PA into CDP-diacylglycerol. Fifth, CDP-diacylglycerol--glycerol-3-phosphate 3-phosphatidyltransferase synthesizes phosphatidylglycerophosphate (PGP). Sixth, phosphatidylglycerophosphatase and protein-tyrosine phosphatase dephosphorylates PGP to form phosphatidylglycerol (PG). Last, cardiolipin synthase catalyzes the synthesis of cardiolipin by transferring a phosphatidyl group from a second CDP-diacylglycerol to PG. It requires a divalent metal cation cofactor.

References:
PMID 21676256, PMID 22409430, PMID 21985965, PMID 10731132, PMID 12537568, PMID 12537572